Pentose phosphate pathway in Lacticaseibacillus paracasei subsp. paracasei
Subsystem of KBase model GCF_000829035.1, a genome-scale metabolic model of Lacticaseibacillus paracasei subsp. paracasei. It holds 18 reactions and 21 genes.
The model file names no subsystems; reactions are grouped by the subsystem or pathway that their identifiers have in BiGG, VMH, KEGG or MetaCyc, so a group may be only a fragment of its pathway.

- GLCN => H2O + 2-keto-3-deoxygluconate in the cytosol. D-gluconate hydro-lyase (2-dehydro-3-deoxy-D-gluconate-forming) (EC 4.2.1.140, 4.2.1.39), encoded by LBPC_RS13485.
- NAD + beta-D-Glucose <=> NADH + H+ + Gluconolactone in the cytosol. beta-D-Glucose:NAD+ 1-oxoreductase (EC 1.1.1.118, 1.1.1.47), encoded by LBPC_RS10920.
- NADP + beta-D-Glucose <=> NADPH + H+ + Gluconolactone in the cytosol. beta-D-Glucose:NADP+ 1-oxoreductase (EC 1.1.1.119, 1.1.1.47), encoded by LBPC_RS10920.
- 2-Keto-3-deoxy-6-phosphogluconate <=> Pyruvate + Glyceraldehyde3-phosphate in the cytosol. 2-dehydro-3-deoxy-D-gluconate-6-phosphate D-glyceraldehyde-3-phosphate-lyase (EC 4.1.2.-, 4.1.2.14), encoded by LBPC_RS13690 and LBPC_RS13685.
- Glyceraldehyde3-phosphate + Sedoheptulose7-phosphate <=> D-fructose-6-phosphate + D-Erythrose4-phosphate in the cytosol. sedoheptulose-7-phosphate:D-glyceraldehyde-3-phosphate glyceronetransferase (EC 2.2.1.2), encoded by LBPC_RS13830.
- deoxyribose-5-phosphate <=> Acetaldehyde + Glyceraldehyde3-phosphate in the cytosol. 2-deoxy-D-ribose-5-phosphate acetaldehyde-lyase (D-glyceraldehyde-3-phosphate-forming) (EC 4.1.2.4), encoded by LBPC_RS00035 and LBPC_RS01360.
- ATP + D-Ribose <=> ADP + H+ + ribose-5-phosphate in the cytosol. ATP:D-ribose 5-phosphotransferase (EC 2.7.1.15), encoded by LBPC_RS01620.
- ribose-5-phosphate <=> D-Ribulose5-phosphate in the cytosol. D-ribose-5-phosphate aldose-ketose-isomerase (EC 5.3.1.6), encoded by LBPC_RS13700 and LBPC_RS13910 and LBPC_RS11575.
- D-Ribulose5-phosphate <=> D-Xylulose5-phosphate in the cytosol. D-Ribulose-5-phosphate 3-epimerase (EC 5.1.3.1), encoded by LBPC_RS07990.
- Phosphate + D-Xylulose5-phosphate => H2O + Glyceraldehyde3-phosphate + Acetylphosphate in the cytosol. D-Xylulose 5-phosphate D-glyceraldehyde-3-phosphate-lyase (adding phosphate; acetyl-phosphate-forming) (EC 4.1.2.22, 4.1.2.9), encoded by LBPC_RS00915.
- ATP + ribose-5-phosphate <=> AMP + H+ + PRPP in the cytosol. ATP:D-ribose-5-phosphate diphosphotransferase (EC 2.7.6.1), encoded by LBPC_RS13105 and LBPC_RS14555.
- Ribose 1-phosphate <=> ribose-5-phosphate in the cytosol. D-Ribose 1,5-phosphomutase (EC 5.4.2.2, 5.4.2.7), encoded by LBPC_RS01365.
- deoxyribose-1-phosphate <=> deoxyribose-5-phosphate in the cytosol. 2-Deoxy-D-ribose 1-phosphate 1,5-phosphomutase (EC 5.4.2.7), encoded by LBPC_RS01365.
- ADP + H+ + deoxyribose-5-phosphate <=> ATP + Thyminose in the cytosol. Deoxyribokinase (EC 2.7.1.15), encoded by LBPC_RS01620.
- ATP + GLCN <=> ADP + H+ + 6-Phospho-D-gluconate in the cytosol. ATP:D-Gluconate 6-phosphotransferase (EC 2.7.1.12), encoded by LBPC_RS01185.
- NADP + 6-Phospho-D-gluconate => NADPH + CO2 + D-Ribulose5-phosphate in the cytosol. 6-Phospho-D-gluconate:NADP+ 2-oxidoreductase (decarboxylating) (EC 1.1.1.351, 1.1.1.44), encoded by LBPC_RS01180 and LBPC_RS08285.
- NADP + beta-D-Glucose 6-phosphate <=> NADPH + H+ + 6-phospho-D-glucono-1-5-lactone in the cytosol. beta-D-Glucose-6-phosphate:NADP+ 1-oxoreductase (EC 1.1.1.49), encoded by LBPC_RS03610.
- H2O + 6-phospho-D-glucono-1-5-lactone => H+ + 6-Phospho-D-gluconate in the cytosol. 6-Phospho-D-glucono-1,5-lactone lactonohydrolase (EC 3.1.1.31), encoded by LBPC_RS04545.

Genes: LBPC_RS13485, LBPC_RS10920, LBPC_RS13690, LBPC_RS13685, LBPC_RS13700, LBPC_RS13910, LBPC_RS11575, LBPC_RS01620, LBPC_RS07990, LBPC_RS04545, LBPC_RS13830, LBPC_RS01365, LBPC_RS00035, LBPC_RS01360, LBPC_RS13105, LBPC_RS14555, LBPC_RS01180, LBPC_RS08285, LBPC_RS00915, LBPC_RS01185, LBPC_RS03610